testcomputeFluxSplitsData (opencobra/cobratoolbox): Phenylalanine metabolism
Organism: Homo sapiens
12 reactions and 15 genes.

1. Phenylalanine Transaminase, Mitochondrial, EC 2.6.1.58
   2-Oxoglutarate + L-Phenylalanine <=> L-Glutamate + Keto-Phenylpyruvate  (mitochondrion)
   Genes: TAT or GOT2
   Evidence: PMID 2164460, 6290284

2. L-Phenylalanine, Tetrahydrobiopterin:Oxygen Oxidoreductase (4-Hydroxylating), EC 1.14.16.1
   Oxygen + 5,6,7,8-Tetrahydrobiopterin + L-Phenylalanine => L-Tyrosine + 4A-Hydroxytetrahydrobiopterin  (cytosol)
   Genes: PAH
   Evidence: PMID 10727395, 9450897
   Note: SAB  unlumped form of PHETHPTOX according to PMID 10727395

3. L-Tyrosine, Tetrahydrobiopterin:Oxygen Oxidoreductase (3-Hydroxylating), EC 1.14.16.2
   Oxygen + 5,6,7,8-Tetrahydrobiopterin + L-Tyrosine => H2O + L-Dopa + 6,7-Dihydrobiopterin  (cytosol)
   Genes: TH

4. HMR 6876
   2-Carboxy-2,3-Dihydro-5,6-Dihydroxyindole + L-Dopaquinone <=> L-Dopa + L-Dopachromate  (cytosol)
   Evidence: PMID 11744399

5. L-Tyrosine, L-Dopa:Oxygen Oxidoreductase, EC 1.14.18.1
   Oxygen + L-Tyrosine => H2O + L-Dopaquinone  (cytosol)
   Genes: TYR

6. Phenylalanine Transaminase, EC 2.6.1.58
   2-Oxoglutarate + L-Phenylalanine <=> L-Glutamate + Keto-Phenylpyruvate  (cytosol)
   Genes: GOT1
   Evidence: PMID 10349511, 12831846, 2156506
   Note: SMP Net reaction same as described in Lehringer 334 NCD

7. (R)-4-Hydroxyphenyllactate Dehydrogenase, EC 1.1.1.222, 1.1.1.237
   H+ + NADH + 3-(4-Hydroxyphenyl)Pyruvate => NAD+ + 3-(4-Hydroxyphenyl)Lactate  (cytosol)

8. Thyroxine 5'-Deiodinase, EC 1.97.1.10, 1.97.1.11
   NADP+ + Iodide + 3,3-Diiodo-L-Thyronine <=> NADPH + 3,3,5-Triiodo-L-Thyronine  (cytosol)
   Genes: DIO3 or DIO2 or DIO1
   Evidence: PMID 1872474

9. L-Thyroxine Iodohydrolase (Reducing), EC 1.97.1.10
   NADP+ + Iodide + 3,3,5-Triiodo-L-Thyronine <=> NADPH + L-Thyroxine  (cytosol)
   Genes: DIO2 or DIO1

10. Thyroxine 5'-Deiodinase, EC 1.97.1.10
   NADP+ + Iodide + 3,3-Diiodo-L-Thyronine <=> NADPH + 3,3',5'-Triiodothyronine  (cytosol)
   Genes: DIO2 or DIO1
   Evidence: PMID 10623504, 15670771, 6853503, 8608396

11. L-Phenylalanine:Oxygen Oxidoreductase (Decarboxylating), EC 1.11.1.7
   Oxygen + L-Phenylalanine => H2O + CO2 + 2-Phenylacetamide  (cytosol)
   Genes: PRDX6 or EPX or PXDN or PXDNL or LPO

12. 2-Phenylacetamide Amidohydrolase, EC 3.5.1.4
   H2O + 2-Phenylacetamide => Ammonium + Phenylacetate  (cytosol)
   Genes: FAAH2

Genes: TAT, GOT2, PAH, GOT1, TH, DIO3, DIO2, DIO1, TYR, PRDX6, EPX, PXDN, PXDNL, LPO, FAAH2